Phospholipid Biosynthesis CL(16:0/16:0/14:0/14:0) (SMP0121577, PW122885)

Organism: Pseudomonas aeruginosa
Category: Metabolic
Propagated by homology from PW001250

Description:
Phospholipids are membrane components in P. aeruginosa. All phospholipids contain sn-glycerol-3-phosphate esterified with fatty acids at the sn-1 and sn-2 positions. The reaction starts from a glycerone phosphate (dihydroxyacetone phosphate) produced in glycolysis. The glycerone phosphate is transformed into an sn-glycerol 3-phosphate (glycerol 3 phosphate) by NADPH-driven glycerol-3-phosphate dehydrogenase. sn-Glycerol 3-phosphate is transformed to a 1-acyl-sn-glycerol 3-phosphate (lysophosphatidic acid). This can be achieved by an sn-glycerol-3-phosphate acyltransferase that interacts either with a long-chain acyl-CoA or with an acyl-[acp]. The 1-acyl-sn-glycerol 3-phosphate is transformed into a 1,2-diacyl-sn-glycerol 3-phosphate (phosphatidic acid) through a 1-acylglycerol-3-phosphate O-acyltransferase. This compound is then converted into a CPD-diacylglycerol through a CTP phosphatidate cytididyltransferase. CPD-diacylglycerol can be transformed either into an L-1-phosphatidylserine or an L-1-phosphatidylglycerol-phosphate through a phosphatidylserine synthase or a phosphatidylglycerophosphate synthase, respectively. The L-1-phosphatidylserine transforms into L-1-phosphatidylethanolamine through a phosphatidylserine decarboxylase. On the other hand, L-1-phosphatidylglycerol-phosphate gets transformed into an L-1-phosphatidyl-glycerol through a phosphatidylglycerophosphatase. These 2 products combine to produce a cardiolipin and an ethanolamine. The L-1 phosphatidyl-glycerol can also interact with cardiolipin synthase resulting in a glycerol and a cardiolipin.

Proteins:
Cardiolipin synthase A (clsA, B7V5T6); acyl-[acp]; Phosphatidylserine decarboxylase proenzyme (psd, A6VD70); Glycerol-3-phosphate acyltransferase (plsB, B7V2U0)

Metabolites:
CDP-DG(14:0/14:0); CDP-DG(16:0/16:0); CL(16:0/16:0/14:0/14:0); Carbon dioxide; Coenzyme A; Cytidine monophosphate; Cytidine triphosphate; Dihydroxyacetone phosphate; Ethanolamine; Glycerol; Glycerol 3-phosphate; Hydrogen Ion; L-Serine; LPA(16:0/0:0); NADP; NADPH; PA(16:0/16:0); PE(16:0/16:0); PG(14:0/14:0); PG(16:0/16:0); PGP(14:0/14:0); PS(16:0/16:0); Palmityl-CoA; Phosphate; Pyrophosphate; Water; a holo-[acyl-carrier protein]

Reactions:
1. Dihydroxyacetone phosphate + Hydrogen Ion + NADPH => NADP + Glycerol 3-phosphate; catalysed by glycerol-3-phosphate dehydrogenase (aerobic); EC 1.1.1.94
2. CDP-DG(14:0/14:0) + Glycerol 3-phosphate => Cytidine monophosphate + Hydrogen Ion + PGP(14:0/14:0); EC 2.7.8.5
3. Water + PGP(14:0/14:0) => PG(14:0/14:0) + Phosphate; catalysed by phosphatidylglycerophosphatase
4. PG(16:0/16:0) + PG(14:0/14:0) => Glycerol + CL(16:0/16:0/14:0/14:0); catalysed by cardiolipin synthase (clsA); EC 2.7.8.-
5. acyl-[acp] + Glycerol 3-phosphate => a holo-[acyl-carrier protein] + LPA(16:0/0:0); catalysed by Glycerol-3-phosphate acyltransferase (plsB); EC 2.3.1.15
6. LPA(16:0/0:0) + acyl-[acp] => a holo-[acyl-carrier protein] + PA(16:0/16:0); EC 2.3.1.51
7. Cytidine triphosphate + Hydrogen Ion + PA(16:0/16:0) => Pyrophosphate + CDP-DG(16:0/16:0)
8. L-Serine + CDP-DG(16:0/16:0) => Cytidine monophosphate + Hydrogen Ion + PS(16:0/16:0)
9. Hydrogen Ion + PS(16:0/16:0) => PE(16:0/16:0) + Carbon dioxide; catalysed by Phosphatidylserine decarboxylase proenzyme (psd)
10. PE(16:0/16:0) + PG(14:0/14:0) => Ethanolamine + CL(16:0/16:0/14:0/14:0)
11. Palmityl-CoA + LPA(16:0/0:0) => Coenzyme A + PA(16:0/16:0)
12. Palmityl-CoA + Glycerol 3-phosphate => Coenzyme A + LPA(16:0/0:0); catalysed by Glycerol-3-phosphate acyltransferase (plsB)

Linked pathways:
Glycolysis and Pyruvate Dehydrogenase (SMP0000807) via Dihydroxyacetone phosphate